Eremothecium_SEED_model (BioSystemsUM/merlinv4_paper): Streptomycin biosynthesis
Organism: Toxoplasma gondii ME49
6 reactions and 2 genes.
The model file names no subsystems; reactions are grouped by the subsystem or pathway that their identifiers have in BiGG, VMH, KEGG or MetaCyc, so a group may be only a fragment of its pathway.

- H2O + Inositol 3-phosphate -> Phosphate + L-Inositol in the cytosol_0. 1D myo Inositol 3 phosphate phosphohydrolase (EC 3.1.3.25), encoded by TGME49_222970.
- ATP + D-Glucose <-> ADP + H+ + D-glucose-6-phosphate in the cytosol_0. ATP:D-glucose 6-phosphotransferase (EC 2.7.1.1, 2.7.1.2), encoded by TGME49_265450.
- TTP + Glucose-1-phosphate -> PPi + dTDPglucose in the cytosol_0. dTTP:alpha-D-glucose-1-phosphate thymidylyltransferase (EC 2.7.7.24), encoded by unknown gene.
- dTDPglucose -> H2O + dTDP-4-oxo-6-deoxy-D-glucose in the cytosol_0. dTDPglucose 4,6-hydro-lyase (EC 4.2.1.46), encoded by unknown gene.
- dTDP-4-oxo-6-deoxy-D-glucose -> dTDP-4-oxo-L-rhamnose in the cytosol_0. dTDP-4-dehydro-6-deoxy-D-glucose 3,5-epimerase (EC 5.1.3.13), encoded by unknown gene.
- dTDP-4-oxo-L-rhamnose + H+ + NADPH -> dTDP-rhamnose + NADP in the cytosol_0. dTDP-6-deoxy-L-mannose:NADP+ 4-oxidoreductase (EC 1.1.1.133), encoded by unknown gene.